KBase model GCF_000092205.1: Reactions with no subsystem (part 1 of 2)
Organism: Desulfurivibrio alkaliphilus AHT 2
190 reactions and 158 genes.

reaction | equation | compartment | EC | gene rule | PMID
rxn05250_c0: FACOAL160(ISO) | ATP + CoA + fa6 => PPi + AMP + fa6coa | cytosol | 6.2.1.3 | DAAHT2_RS10865 and DAAHT2_RS08925 | -
rxn10219_c0: isohexadecanoyl-1-acylglycerol-3-phosphate O-acyltransferase | fa6coa + 1-isohexadecanoyl-sn-glycerol 3-phosphate => CoA + H+ + 1,2-diisohexadecanoyl-sn-glycerol 3-phosphate | cytosol | 2.3.1.51 | DAAHT2_RS01545 and DAAHT2_RS05770 | -
rxn10225_c0: isohexadecanoyl-phosphatidate cytidylyltransferase | CTP + 1,2-diisohexadecanoyl-sn-glycerol 3-phosphate <=> PPi + H+ + CDP-1,2-diisohexadecanoylglycerol | cytosol | 2.7.7.41 | DAAHT2_RS04975 | -
rxn10231_c0: isohexadecanoyl-CDPdiacylglycerol-serine O-phosphatidyltransferase | L-Serine + CDP-1,2-diisohexadecanoylglycerol => CMP + 2 H+ + Diisohexadecanoylphosphatidylserine | cytosol | 2.7.8.8 | DAAHT2_RS02775 | -
rxn10237_c0: isohexadecanoyl-phosphatidylserine decarboxylase | 2 H+ + Diisohexadecanoylphosphatidylserine <=> CO2 + Diisohexadecanoylphosphatidylethanolamine | cytosol | 4.1.1.65 | DAAHT2_RS03700 | -
rxn10264_c0: isohexadecanoyl-CDPdiacylglycerol:sn-glycerol-3-phosphate 3-phosphatidyltransferase | Glycerol-3-phosphate + CDP-1,2-diisohexadecanoylglycerol <=> CMP + Diisohexadecanoylphosphatidylglycerophosphate | cytosol | 2.7.8.5 | DAAHT2_RS11275 and DAAHT2_RS04050 | -
rxn10270_c0: isohexadecanoyl-Phosphatidylglycerophosphate phosphohydrolase | H2O + Diisohexadecanoylphosphatidylglycerophosphate => Phosphate + H+ + Diisohexadecanoylphosphatidylglycerol | cytosol | 3.1.3.27 | DAAHT2_RS01850 | -
rxn10342_c0: isohexadecanoyl-cardiolipin synthase | 2 Diisohexadecanoylphosphatidylglycerol <=> Glycerol + Isohexadecanoylcardiolipin (B. subtilis) | cytosol | - | DAAHT2_RS03560 | -
rxn10336_c0: stearoyl-cardiolipin synthase | 2 Phosphatidylglycerol dioctadecanoyl <=> Glycerol + Stearoylcardiolipin (B. subtilis) | cytosol | - | DAAHT2_RS03560 | -
rxn10337_c0: isoheptadecanoyl-cardiolipin synthase | 2 Diisoheptadecanoylphosphatidylglycerol <=> Glycerol + Isoheptadecanoylcardiolipin (B. subtilis) | cytosol | - | DAAHT2_RS03560 | -
rxn10338_c0: anteisoheptadecanoyl-cardiolipin synthase | 2 Dianteisoheptadecanoylphosphatidylglycerol <=> Glycerol + Anteisoheptadecanoylcardiolipin (B. subtilis) | cytosol | - | DAAHT2_RS03560 | -
rxn10335_c0: myristoyl-cardiolipin synthase | 2 Phosphatidylglycerol ditetradecanoyl <=> Glycerol + Myristoylcardiolipin (B. subtilis) | cytosol | - | DAAHT2_RS03560 | -
rxn10340_c0: isopentadecanoyl-cardiolipin synthase | 2 Diisopentadecanoylphosphatidylglycerol <=> Glycerol + Isopentadecanoylcardiolipin (B. subtilis) | cytosol | - | DAAHT2_RS03560 | -
rxn10334_c0: palmitoyl-cardiolipin synthase | 2 Phosphatidylglycerol dihexadecanoyl <=> Glycerol + Palmitoylcardiolipin (B. subtilis) | cytosol | - | DAAHT2_RS03560 | -
rxn10339_c0: isotetradecanoyl-cardiolipin synthase | 2 Diisotetradecanoylphosphatidylglycerol <=> Glycerol + Isotetradecanoylcardiolipin (B. subtilis) | cytosol | - | DAAHT2_RS03560 | -
rxn10341_c0: anteisopentadecanoyl-cardiolipin synthase | 2 Dianteisopentadecanoylphosphatidylglycerol <=> Glycerol + Anteisopentadecanoylcardiolipin (B. subtilis) | cytosol | - | DAAHT2_RS03560 | -
bio1_biomass: GramNegativeBiomass auto biomass | 35.5403 H2O + 40.1102 ATP + 0.00309647 NAD + 0.00309647 NADP + 0.00309647 CoA + 0.00309647 FAD + 0.00309647 Pyridoxal phosphate + 0.00309647 S-Adenosyl-L-methionine + 0.219088 L-Glutamate + 0.00309647 Heme + 0.00309647 Mn2+ + 0.50987 Glycine + 0.00309647 Zn2+ + 0.427934 L-Alanine + 0.135407 GTP + 0.285438 L-Lysine + 0.200831 L-Aspartate + 0.00309647 GSH + 0.00309647 Sulfate + 0.246697 L-Arginine + 0.0841036 CTP + 0.219088 L-Glutamine + 0.179456 L-Serine + 0.00309647 TPP + 0.00309647 Cu2+ + 0.127801 L-Methionine + 0.0908319 UTP + 0.00309647 Ca2+ + 0.0472019 L-Tryptophan + 0.154519 L-Phenylalanine + 0.120677 L-Tyrosine + 0.0761465 L-Cysteine + 0.00309647 Tetrahydrofolate + 0.00309647 Cl- + 0.375389 L-Leucine + 0.0127191 dATP + 0.00309647 Putrescine + 0.0792636 L-Histidine + 0.184355 L-Proline + 0.200831 L-Asparagine + 0.00309647 Co2+ + 0.352233 L-Valine + 0.211073 L-Threonine + 0.00309647 Calomide + 0.00309647 10-Formyltetrahydrofolate + 0.00309647 K+ + 0.00309647 Riboflavin + 0.0193189 dGTP + 0.00309647 Mg + 0.00309647 Spermidine + 0.241799 L-Isoleucine + 0.00309647 5-Methyltetrahydrofolate + 0.0193189 dCTP + 0.0127191 TTP + 0.00309647 Siroheme + 0.0250106 Bactoprenyl diphosphate + 0.00309647 Fe2+ + 0.00309647 fe3 + 0.00309647 ACP + 0.00309647 2-Demethylmenaquinone 8 + 0.0250106 core oligosaccharide lipid A + 0.00309647 Menaquinone 8 + 0.010648 phosphatidylethanolamine dioctadecanoyl + 0.010648 Phosphatidylglycerol dioctadecanoyl + 0.00309647 Ubiquinone-8 + 0.0250106 Peptidoglycan polymer (n subunits) + 0.010648 Diisoheptadecanoylphosphatidylethanolamine + 0.010648 Dianteisoheptadecanoylphosphatidylethanolamine + 0.010648 Diisoheptadecanoylphosphatidylglycerol + 0.010648 Dianteisoheptadecanoylphosphatidylglycerol + 0.010648 Stearoylcardiolipin (B. subtilis) + 0.010648 Isoheptadecanoylcardiolipin (B. subtilis) + 0.010648 Anteisoheptadecanoylcardiolipin (B. subtilis) + Protein biosynthesis + DNA replication + RNA transcription => 40 ADP + 39.9969 Phosphate + 0.484594 PPi + 40 H+ + 0.00309647 Dimethylbenzimidazole + 0.00309647 Cobinamide + Biomass + 0.00309647 apo-ACP + 0.0250106 Peptidoglycan polymer (n-1 subunits) | cytosol | - | - | -
rxn10199_c0: Peptidoglycan subunit synthesis | Undecaprenyl-diphospho-N-acetylmuramoyl--N-acetylglucosamine-L-ala-D-glu-meso-2-6-diaminopimeloyl-D-ala-D-ala + Peptidoglycan polymer (n-1 subunits) <=> Bactoprenyl diphosphate + Peptidoglycan polymer (n subunits) | cytosol | - | DAAHT2_RS01275 and DAAHT2_RS08610 | -
rxn10210_c0: isohexadecanoyl-glycerol-3-phosphate O-acyltransferase | Glycerol-3-phosphate + fa6coa => CoA + 1-isohexadecanoyl-sn-glycerol 3-phosphate | cytosol | 2.3.1.15 | DAAHT2_RS11880 and DAAHT2_RS06600 | -
rxn05456_c0: 14-methyl-pentadecanoyl-ACP:[acyl-carrier-protein] transferase | CoA + 2 H+ + 14-methyl-pentadecanoyl-ACP <=> fa6coa + ACP | cytosol | 2.3.1.0 | DAAHT2_RS05990 | -
rxn05457_c0: [Acyl-carrier-protein] acetyltransferase | CoA + Myristoyl-ACP <=> Myristoyl-CoA + ACP | cytosol | - | DAAHT2_RS05990 | -
rxn10203_c0: myristoyl-glycerol-3-phosphate O-acyltransferase | Glycerol-3-phosphate + Myristoyl-CoA => CoA + 1-tetradecanoyl-sn-glycerol 3-phosphate | cytosol | 2.3.1.15 | DAAHT2_RS11880 and DAAHT2_RS06600 | -
rxn10212_c0: myristoyl-1-acylglycerol-3-phosphate O-acyltransferase | H+ + Myristoyl-CoA + 1-tetradecanoyl-sn-glycerol 3-phosphate => CoA + 1,2-ditetradecanoyl-sn-glycerol 3-phosphate | cytosol | 2.3.1.51 | DAAHT2_RS01545 and DAAHT2_RS05770 | -
rxn05459_c0: stearyl-ACP:[acyl-carrier-protein] transferase | CoA + H+ + Octodecanoyl-ACP <=> strcoa + ACP | cytosol | 2.3.1.3 | DAAHT2_RS05990 | -
rxn10213_c0: stearoyl-1-acylglycerol-3-phosphate O-acyltransferase | H+ + strcoa + 1-octadecanoyl-sn-glycerol 3-phosphate => CoA + 1,2-dioctadecanoyl-sn-glycerol 3-phosphate | cytosol | 2.3.1.51 | DAAHT2_RS01545 and DAAHT2_RS05770 | -
rxn05453_c0: 13-methyl-tetra-decanoyl-ACP:[acyl-carrier-protein] transferase | CoA + 2 H+ + 13-methyl-tetra-decanoyl-ACP <=> fa3coa + ACP | cytosol | 2.3.1.0 | DAAHT2_RS05990 | -
rxn10208_c0: isopentadecanoyl-glycerol-3-phosphate O-acyltransferase | Glycerol-3-phosphate + fa3coa => CoA + 1-isopentadecanoyl-sn-glycerol 3-phosphate | cytosol | 2.3.1.15 | DAAHT2_RS11880 and DAAHT2_RS06600 | -
rxn10217_c0: isopentadecanoyl-1-acylglycerol-3-phosphate O-acyltransferase | fa3coa + 1-isopentadecanoyl-sn-glycerol 3-phosphate => CoA + H+ + 1,2-diisopentadecanoyl-sn-glycerol 3-phosphate | cytosol | 2.3.1.51 | DAAHT2_RS01545 and DAAHT2_RS05770 | -
rxn10223_c0: isopentadecanoyl-phosphatidate cytidylyltransferase | CTP + 1,2-diisopentadecanoyl-sn-glycerol 3-phosphate <=> PPi + H+ + CDP-1,2-diisopentadecanoylglycerol | cytosol | 2.7.7.41 | DAAHT2_RS04975 | -
rxn10262_c0: isopentadecanoyl-CDPdiacylglycerol:sn-glycerol-3-phosphate 3-phosphatidyltransferase | Glycerol-3-phosphate + CDP-1,2-diisopentadecanoylglycerol <=> CMP + Diisopentadecanoylphosphatidylglycerophosphate | cytosol | 2.7.8.5 | DAAHT2_RS11275 and DAAHT2_RS04050 | -
rxn10268_c0: isopentadecanoyl-Phosphatidylglycerophosphate phosphohydrolase | H2O + Diisopentadecanoylphosphatidylglycerophosphate => Phosphate + H+ + Diisopentadecanoylphosphatidylglycerol | cytosol | 3.1.3.27 | DAAHT2_RS01850 | -
rxn10229_c0: isopentadecanoyl-CDPdiacylglycerol-serine O-phosphatidyltransferase | L-Serine + CDP-1,2-diisopentadecanoylglycerol => CMP + 2 H+ + Diisopentadecanoylphosphatidylserine | cytosol | 2.7.8.8 | DAAHT2_RS02775 | -
rxn10235_c0: isopentadecanoyl-phosphatidylserine decarboxylase | 2 H+ + Diisopentadecanoylphosphatidylserine <=> CO2 + Diisopentadecanoylphosphatidylethanolamine | cytosol | 4.1.1.65 | DAAHT2_RS03700 | -
rxn05358_c0: 2-methylbutanoyl-CoA:[acyl-carrier-protein] transferase | 2-Methylbutyryl-CoA + ACP <=> CoA + H+ + 2-methylbutyryl-ACP | cytosol | 2.3.1.0 | DAAHT2_RS05990 | -
rxn05359_c0: 4-methyl-3-oxo-hexanoyl-ACP:malonyl-[acyl-carrier-protein] C-acyltransferase (decarboxylating) | Malonyl-acyl-carrierprotein- + 2-methylbutyryl-ACP => CO2 + ACP + 4-methyl-3-oxo-hexanoyl-ACP | cytosol | 2.3.1.0 | DAAHT2_RS05780 and DAAHT2_RS06595 and DAAHT2_RS05720 and DAAHT2_RS05675 and DAAHT2_RS05790 and DAAHT2_RS06565 | -
rxn05408_c0: 2-methylpropionyl-CoA:[acyl-carrier-protein] transferase | Isobutyryl-CoA + ACP <=> CoA + H+ + isobutyryl-ACP | cytosol | 2.3.1.0 | DAAHT2_RS05990 | -
rxn05409_c0: 2-methylpropionyl-ACP:malonyl-[acyl-carrier-protein] C-acyltransferase (decarboxylating) | Malonyl-acyl-carrierprotein- + isobutyryl-ACP => CO2 + ACP + 4-methyl-3-oxo-pentanoyl-ACP | cytosol | 2.3.1.0 | DAAHT2_RS05780 and DAAHT2_RS05720 and DAAHT2_RS06595 and DAAHT2_RS05675 and DAAHT2_RS05790 and DAAHT2_RS06565 | -
rxn05452_c0: 14-methyl-hexa-decanoyl-ACP:[acyl-carrier-protein] transferase | CoA + 2 H+ + 14-methyl-hexa-decanoyl-ACP <=> fa12coa + ACP | cytosol | 2.3.1.0 | DAAHT2_RS05990 | -
rxn10215_c0: anteisoheptadecanoyl-1-acylglycerol-3-phosphate O-acyltransferase | fa12coa + 1-anteisoheptadecanoyl-sn-glycerol 3-phosphate => CoA + H+ + 1,2-dianteisoheptadecanoyl-sn-glycerol 3-phosphate | cytosol | 2.3.1.51 | DAAHT2_RS01545 and DAAHT2_RS05770 | -
rxn10221_c0: anteisoheptadecanoyl-phosphatidate cytidylyltransferase | CTP + 1,2-dianteisoheptadecanoyl-sn-glycerol 3-phosphate <=> PPi + H+ + CDP-1,2-dianteisoheptadecanoylglycerol | cytosol | 2.7.7.41 | DAAHT2_RS04975 | -
rxn10227_c0: anteisoheptadecanoyl-CDPdiacylglycerol-serine O-phosphatidyltransferase | L-Serine + CDP-1,2-dianteisoheptadecanoylglycerol => CMP + 2 H+ + Dianteisoheptadecanoylphosphatidylserine | cytosol | 2.7.8.8 | DAAHT2_RS02775 | -
rxn10233_c0: anteisoheptadecanoyl-phosphatidylserine decarboxylase | 2 H+ + Dianteisoheptadecanoylphosphatidylserine <=> CO2 + Dianteisoheptadecanoylphosphatidylethanolamine | cytosol | 4.1.1.65 | DAAHT2_RS03700 | -
rxn10260_c0: anteisoheptadecanoyl-CDPdiacylglycerol:sn-glycerol-3-phosphate 3-phosphatidyltransferase | Glycerol-3-phosphate + CDP-1,2-dianteisoheptadecanoylglycerol <=> CMP + Dianteisoheptadecanoylphosphatidylglycerophosphate | cytosol | 2.7.8.5 | DAAHT2_RS11275 and DAAHT2_RS04050 | -
rxn10266_c0: anteisoheptadecanoyl-Phosphatidylglycerophosphate phosphohydrolase | H2O + Dianteisoheptadecanoylphosphatidylglycerophosphate => Phosphate + H+ + Dianteisoheptadecanoylphosphatidylglycerol | cytosol | 3.1.3.27 | DAAHT2_RS01850 | -
rxn10206_c0: anteisoheptadecanoyl-glycerol-3-phosphate O-acyltransferase | Glycerol-3-phosphate + fa12coa => CoA + 1-anteisoheptadecanoyl-sn-glycerol 3-phosphate | cytosol | 2.3.1.15 | DAAHT2_RS11880 and DAAHT2_RS06600 | -
rxn05451_c0: 12-methyl-tetra-decanoyl-ACP:[acyl-carrier-protein] transferase | CoA + 2 H+ + 12-methyl-tetra-decanoyl-ACP <=> fa4coa + ACP | cytosol | 2.3.1.0 | DAAHT2_RS05990 | -
rxn10209_c0: anteisopentadecanoyl-glycerol-3-phosphate O-acyltransferase | Glycerol-3-phosphate + fa4coa => CoA + 1-anteisopentadecanoyl-sn-glycerol 3-phosphate | cytosol | 2.3.1.15 | DAAHT2_RS11880 and DAAHT2_RS06600 | -
rxn10218_c0: anteisopentadecanoyl-1-acylglycerol-3-phosphate O-acyltransferase | fa4coa + 1-anteisopentadecanoyl-sn-glycerol 3-phosphate => CoA + H+ + 1,2-dianteisopentadecanoyl-sn-glycerol 3-phosphate | cytosol | 2.3.1.51 | DAAHT2_RS01545 and DAAHT2_RS05770 | -
rxn10224_c0: anteisopentadecanoyl-phosphatidate cytidylyltransferase | CTP + 1,2-dianteisopentadecanoyl-sn-glycerol 3-phosphate <=> PPi + H+ + CDP-1,2-dianteisopentadecanoylglycerol | cytosol | 2.7.7.41 | DAAHT2_RS04975 | -
rxn10230_c0: anteisopentadecanoyl-CDPdiacylglycerol-serine O-phosphatidyltransferase | L-Serine + CDP-1,2-dianteisopentadecanoylglycerol => CMP + 2 H+ + Dianteisopentadecanoylphosphatidylserine | cytosol | 2.7.8.8 | DAAHT2_RS02775 | -
rxn10236_c0: anteisopentadecanoyl-phosphatidylserine decarboxylase | 2 H+ + Dianteisopentadecanoylphosphatidylserine <=> CO2 + Dianteisopentadecanoylphosphatidylethanolamine | cytosol | 4.1.1.65 | DAAHT2_RS03700 | -
rxn10263_c0: anteisopentadecanoyl-CDPdiacylglycerol:sn-glycerol-3-phosphate 3-phosphatidyltransferase | Glycerol-3-phosphate + CDP-1,2-dianteisopentadecanoylglycerol <=> CMP + Dianteisopentadecanoylphosphatidylglycerophosphate | cytosol | 2.7.8.5 | DAAHT2_RS11275 and DAAHT2_RS04050 | -
rxn10269_c0: anteisopentadecanoyl-Phosphatidylglycerophosphate phosphohydrolase | H2O + Dianteisopentadecanoylphosphatidylglycerophosphate => Phosphate + H+ + Dianteisopentadecanoylphosphatidylglycerol | cytosol | 3.1.3.27 | DAAHT2_RS01850 | -
rxn05455_c0: 12-methyl-tridecanoyl-ACP:[acyl-carrier-protein] transferase | CoA + 2 H+ + 12-methyl-tridecanoyl-ACP <=> fa1coa + ACP | cytosol | 2.3.1.0 | DAAHT2_RS05990 | -
rxn10216_c0: isotetradecanoyl-1-acylglycerol-3-phosphate O-acyltransferase | fa1coa + 1-isotetradecanoyl-sn-glycerol 3-phosphate => CoA + H+ + 1,2-diisotetradecanoyl-sn-glycerol 3-phosphate | cytosol | 2.3.1.51 | DAAHT2_RS01545 and DAAHT2_RS05770 | -
rxn10222_c0: isotetradecanoyl-phosphatidate cytidylyltransferase | CTP + 1,2-diisotetradecanoyl-sn-glycerol 3-phosphate <=> PPi + H+ + CDP-1,2-diisotetradecanoylglycerol | cytosol | 2.7.7.41 | DAAHT2_RS04975 | -
rxn10228_c0: isotetradecanoyl-CDPdiacylglycerol-serine O-phosphatidyltransferase | L-Serine + CDP-1,2-diisotetradecanoylglycerol => CMP + 2 H+ + Diisotetradecanoylphosphatidylserine | cytosol | 2.7.8.8 | DAAHT2_RS02775 | -
rxn10234_c0: isotetradecanoyl-phosphatidylserine decarboxylase | 2 H+ + Diisotetradecanoylphosphatidylserine <=> CO2 + Diisotetradecanoylphosphatidylethanolamine | cytosol | 4.1.1.65 | DAAHT2_RS03700 | -
rxn10261_c0: isotetradecanoyl-CDPdiacylglycerol:sn-glycerol-3-phosphate 3-phosphatidyltransferase | Glycerol-3-phosphate + CDP-1,2-diisotetradecanoylglycerol <=> CMP + Diisotetradecanoylphosphatidylglycerophosphate | cytosol | 2.7.8.5 | DAAHT2_RS11275 and DAAHT2_RS04050 | -
rxn10267_c0: isotetradecanoyl-Phosphatidylglycerophosphate phosphohydrolase | H2O + Diisotetradecanoylphosphatidylglycerophosphate => Phosphate + H+ + Diisotetradecanoylphosphatidylglycerol | cytosol | 3.1.3.27 | DAAHT2_RS01850 | -
rxn10207_c0: isotetradecanoyl-glycerol-3-phosphate O-acyltransferase | Glycerol-3-phosphate + fa1coa => CoA + 1-isotetradecanoyl-sn-glycerol 3-phosphate | cytosol | 2.3.1.15 | DAAHT2_RS11880 and DAAHT2_RS06600 | -
rxn05454_c0: 15-methyl-hexa-decanoyl-ACP:[acyl-carrier-protein] transferase | CoA + 2 H+ + 15-methyl-hexa-decanoyl-ACP <=> fa11coa + ACP | cytosol | 2.3.1.0 | DAAHT2_RS05990 | -
rxn10205_c0: isoheptadecanoyl-glycerol-3-phosphate O-acyltransferase | Glycerol-3-phosphate + fa11coa => CoA + 1-isoheptadecanoyl-sn-glycerol 3-phosphate | cytosol | 2.3.1.15 | DAAHT2_RS11880 and DAAHT2_RS06600 | -
rxn10214_c0: isoheptadecanoyl-1-acylglycerol-3-phosphate O-acyltransferase | fa11coa + 1-isoheptadecanoyl-sn-glycerol 3-phosphate => CoA + H+ + 1,2-diisoheptadecanoyl-sn-glycerol 3-phosphate | cytosol | 2.3.1.51 | DAAHT2_RS01545 and DAAHT2_RS05770 | -
rxn10220_c0: isoheptadecanoyl-phosphatidate cytidylyltransferase | CTP + 1,2-diisoheptadecanoyl-sn-glycerol 3-phosphate <=> PPi + H+ + CDP-1,2-diisoheptadecanoylglycerol | cytosol | 2.7.7.41 | DAAHT2_RS04975 | -
rxn10226_c0: isoheptadecanoyl-CDPdiacylglycerol-serine O-phosphatidyltransferase | L-Serine + CDP-1,2-diisoheptadecanoylglycerol => CMP + 2 H+ + Diisoheptadecanoylphosphatidylserine | cytosol | 2.7.8.8 | DAAHT2_RS02775 | -
rxn10232_c0: isoheptadecanoyl-phosphatidylserine decarboxylase | 2 H+ + Diisoheptadecanoylphosphatidylserine <=> CO2 + Diisoheptadecanoylphosphatidylethanolamine | cytosol | 4.1.1.65 | DAAHT2_RS03700 | -
rxn10259_c0: isoheptadecanoyl-CDPdiacylglycerol:sn-glycerol-3-phosphate 3-phosphatidyltransferase | Glycerol-3-phosphate + CDP-1,2-diisoheptadecanoylglycerol <=> CMP + Diisoheptadecanoylphosphatidylglycerophosphate | cytosol | 2.7.8.5 | DAAHT2_RS11275 and DAAHT2_RS04050 | -
rxn10265_c0: isoheptadecanoyl-Phosphatidylglycerophosphate phosphohydrolase | H2O + Diisoheptadecanoylphosphatidylglycerophosphate => Phosphate + H+ + Diisoheptadecanoylphosphatidylglycerol | cytosol | 3.1.3.27 | DAAHT2_RS01850 | -
rxn05383_c0: 3-methylbutanoyl-CoA:[acyl-carrier-protein] transferase | Isovaleryl-CoA + ACP <=> CoA + H+ + isovaleryl-ACP | cytosol | 2.3.1.0 | DAAHT2_RS05990 | -
rxn05384_c0: 3-methylbutanoyl-ACP:malonyl-[acyl-carrier-protein] C-acyltransferase (decarboxylating) | Malonyl-acyl-carrierprotein- + isovaleryl-ACP => CO2 + ACP + 5-methyl-3-oxo-hexanoyl-ACP | cytosol | 2.3.1.0 | DAAHT2_RS05780 and DAAHT2_RS05720 and DAAHT2_RS06595 and DAAHT2_RS05675 and DAAHT2_RS06565 and DAAHT2_RS05790 | -
rxn05385_c0: 5-methyl-3-oxo-hexanoyl-ACP:NADP+ oxidoreductase | NADPH + H+ + 5-methyl-3-oxo-hexanoyl-ACP <=> NADP + 5-methyl-3-hydroxy-hexanoyl-ACP | cytosol | 1.1.1.0 | DAAHT2_RS08620 and DAAHT2_RS05710 and DAAHT2_RS06575 and DAAHT2_RS11795 | -
rxn05386_c0: 5-methyl-3-hydroxy-hexanoyl-ACP hydro-lyase | 5-methyl-3-hydroxy-hexanoyl-ACP => H2O + 5-methyl-trans-hex-2-enoyl-ACP | cytosol | 4.2.1.0 | - | -
rxn05439_c0: 5-methyl-trans-hex-2-enoyl-ACP:NAD+ oxidoreductase (A-specific) | NADH + H+ + 5-methyl-trans-hex-2-enoyl-ACP => NAD + 5-methyl-hexanoyl-ACP | cytosol | 1.3.1.0 | - | -
rxn05388_c0: 5-methyl-hexanoyl-ACP:malonyl-[acyl-carrier-protein] C-acyltransferase (decarboxylating) | Malonyl-acyl-carrierprotein- + 5-methyl-hexanoyl-ACP => CO2 + ACP + 7-methyl-3-oxo-octanoyl-ACP | cytosol | 2.3.1.0 | DAAHT2_RS05780 and DAAHT2_RS06595 and DAAHT2_RS05720 and DAAHT2_RS05675 and DAAHT2_RS06565 and DAAHT2_RS05790 | -
rxn05389_c0: 7-methyl-3-oxo-octanoyl-ACP:NADP+ oxidoreductase | NADPH + H+ + 7-methyl-3-oxo-octanoyl-ACP <=> NADP + 7-methyl-3-hydroxy-octanoyl-ACP | cytosol | 1.1.1.0 | DAAHT2_RS08620 and DAAHT2_RS05710 and DAAHT2_RS11795 and DAAHT2_RS06575 | -
rxn05390_c0: 7-methyl-3-hydroxy-octanoyl-ACP hydro-lyase | 7-methyl-3-hydroxy-octanoyl-ACP => H2O + 7-methyl-trans-oct-2-enoyl-ACP | cytosol | 4.2.1.0 | - | -
rxn05440_c0: 7-methyl-trans-oct-2-enoyl-ACP:NAD+ oxidoreductase (A-specific) | NADH + H+ + 7-methyl-trans-oct-2-enoyl-ACP => NAD + 7-methyl-octanoyl-ACP | cytosol | 1.3.1.0 | - | -
rxn05392_c0: 7-methyl-octanoyl-ACP:malonyl-[acyl-carrier-protein] C-acyltransferase (decarboxylating) | Malonyl-acyl-carrierprotein- + 7-methyl-octanoyl-ACP => CO2 + ACP + 9-methyl-3-oxo-decanoyl-ACP | cytosol | 2.3.1.0 | DAAHT2_RS05780 and DAAHT2_RS05720 and DAAHT2_RS06595 and DAAHT2_RS05675 and DAAHT2_RS06565 and DAAHT2_RS05790 | -
rxn05393_c0: 9-methyl-3-oxo-decanoyl-ACP:NADP+ oxidoreductase | NADPH + H+ + 9-methyl-3-oxo-decanoyl-ACP <=> NADP + 9-methyl-3-hydroxy-decanoyl-ACP | cytosol | 1.1.1.0 | DAAHT2_RS08620 and DAAHT2_RS05710 and DAAHT2_RS11795 and DAAHT2_RS06575 | -
rxn05394_c0: 9-methyl-3-hydroxy-decanoyl-ACP hydro-lyase | 9-methyl-3-hydroxy-decanoyl-ACP => H2O + 9-methyl-trans-dec-2-enoyl-ACP | cytosol | 4.2.1.0 | - | -
rxn05441_c0: 9-methyl-trans-dec-2-enoyl-ACP:NAD+ oxidoreductase (A-specific) | NADH + H+ + 9-methyl-trans-dec-2-enoyl-ACP => NAD + 9-methyl-decanoyl-ACP | cytosol | 1.3.1.0 | - | -
rxn05396_c0: 9-methyl-decanoyl-ACP:malonyl-[acyl-carrier-protein] C-acyltransferase (decarboxylating) | Malonyl-acyl-carrierprotein- + 9-methyl-decanoyl-ACP => CO2 + ACP + 11-methyl-3-oxo-dodecanoyl-ACP | cytosol | 2.3.1.0 | DAAHT2_RS05780 and DAAHT2_RS05720 and DAAHT2_RS06595 and DAAHT2_RS05675 and DAAHT2_RS05790 and DAAHT2_RS06565 | -
rxn05397_c0: 11-methyl-3-oxo-dodecanoyl-ACP:NADP+ oxidoreductase | NADPH + H+ + 11-methyl-3-oxo-dodecanoyl-ACP <=> NADP + 11-methyl-3-hydroxy-dodecanoyl-ACP | cytosol | 1.1.1.0 | DAAHT2_RS06575 and DAAHT2_RS05710 and DAAHT2_RS08620 and DAAHT2_RS11795 | -
rxn05398_c0: 11-methyl-3-hydroxy-dodecanoyl-ACP hydro-lyase | 11-methyl-3-hydroxy-dodecanoyl-ACP => H2O + 11-methyl-trans-dodec-2-enoyl-ACP | cytosol | 4.2.1.0 | - | -
rxn05442_c0: 11-methyl-trans-dodec-2-enoyl-ACP:NAD+ oxidoreductase (A-specific) | NADH + H+ + 11-methyl-trans-dodec-2-enoyl-ACP => NAD + 11-methyl-dodecanoyl-ACP | cytosol | 1.3.1.0 | - | -
rxn05400_c0: 11-methyl-dodecanoyl-ACP:malonyl-[acyl-carrier-protein] C-acyltransferase (decarboxylating) | Malonyl-acyl-carrierprotein- + 11-methyl-dodecanoyl-ACP => CO2 + ACP + 13-methyl-3-oxo-tetra-decanoyl-ACP | cytosol | 2.3.1.0 | DAAHT2_RS05780 and DAAHT2_RS05720 and DAAHT2_RS06595 and DAAHT2_RS05675 and DAAHT2_RS05790 and DAAHT2_RS06565 | -
rxn05401_c0: 13-methyl-3-oxo-tetra-decanoyl-ACP:NADP+ oxidoreductase | NADPH + H+ + 13-methyl-3-oxo-tetra-decanoyl-ACP <=> NADP + 13-methyl-3-hydroxy-tetra-decanoyl-ACP | cytosol | 1.1.1.0 | DAAHT2_RS06575 and DAAHT2_RS05710 and DAAHT2_RS08620 and DAAHT2_RS11795 | -
rxn05402_c0: 13-methyl-3-hydroxy-tetra-decanoyl-ACP hydro-lyase | 13-methyl-3-hydroxy-tetra-decanoyl-ACP => H2O + 13-methyl-trans-tetra-dec-2-enoyl-ACP | cytosol | 4.2.1.0 | - | -